Fatty acid activation in Olsenella umbonata KHGC19
Subsystem of EMBL GEMs Olsenella umbonata KHGC19, a genome-scale metabolic model of Olsenella umbonata KHGC19. It holds 3 reactions and 2 genes.
The model file names no subsystems; reactions are grouped by the subsystem or pathway that their identifiers have in BiGG, VMH, KEGG or MetaCyc, so a group may be only a fragment of its pathway.

1. Fatty acid  CoA ligase  hexadecanoate (FACOAL160), EC 6.2.1.3
   ATP + CoA + Hexadecanoate (n-C16:0) -> AMP + Palmitoyl-CoA (n-C16:0CoA) + Diphosphate  (cytosol)
   Genes: WP_091009302.1 or WP_091009896.1

2. Fatty acid  CoA ligase  hexadecenoate (FACOAL161)
   ATP + CoA + Hexadecenoate (n-C16:1) -> AMP + Hexadecenoyl-CoA (n-C16:1CoA) + Diphosphate  (cytosol)
   Genes: WP_091009302.1 or WP_091009896.1

3. Fatty acid  CoA ligase  octadecenoate (FACOAL181)
   ATP + CoA + Octadecenoate (n-C18:1) -> AMP + Octadecenoyl-CoA (n-C18:1CoA) + Diphosphate  (cytosol)
   Genes: WP_091009302.1 or WP_091009896.1